Metabolite Repair in an organism or community that the file does not name
Subsystem of SRR9220361.asm1 (Gibbons-Lab/2021_microbiome_course_data), a genome-scale metabolic model of an organism or community that the file does not name. It holds 8 reactions and 1 gene.
The model file names no subsystems; reactions are grouped by the subsystem or pathway that their identifiers have in BiGG, VMH, KEGG or MetaCyc, so a group may be only a fragment of its pathway.

1. NADH hydratase (NADHHR)
   H2O + NADH → (R)-NADHX  (cytosol)
   Genes: k141_95_13 (can also be spontaneous)

2. NADHX epimerase (NADHXE)
   Adenosine 5'-(3-{5-[(2S)-5-carbamoyl-2-hydroxy-3,4-dihydropyridin-1-yl]-5-deoxy-?-D-ribofuranosyl} dihydrogen diphosphate) ⇌ (R)-NADHX  (cytosol)

3. NADH hydratase (NADHHS)
   H2O + NADH → Adenosine 5'-(3-{5-[(2S)-5-carbamoyl-2-hydroxy-3,4-dihydropyridin-1-yl]-5-deoxy-?-D-ribofuranosyl} dihydrogen diphosphate)  (cytosol)
   Genes: k141_95_13 (can also be spontaneous)

4. NADHX dehydratase (NADHXD)
   ADP + Adenosine 5'-(3-{5-[(2S)-5-carbamoyl-2-hydroxy-3,4-dihydropyridin-1-yl]-5-deoxy-?-D-ribofuranosyl} dihydrogen diphosphate) → AMP + H+ + NADH + Phosphate  (cytosol)

5. NADPH hydratase (NADPHHR)
   H2O + NADPH → (R)-NADPHX  (cytosol)
   Genes: k141_95_13 (can also be spontaneous)

6. NADPHX epimerase (NADPHXE)
   (R)-NADPHX ⇌ (S)-NADPHX  (cytosol)

7. NADPHX dehydratase (NADPHXD)
   ADP + (S)-NADPHX → AMP + H+ + NADPH + Phosphate  (cytosol)

8. NADPH hydratase (NADPHHS)
   H2O + NADPH → (S)-NADPHX  (cytosol)
   Genes: k141_95_13 (can also be spontaneous)